A KEGG organism pathway
Organism: Thermus sp. CCB_US3_UF1 (Prokaryotes > Bacteria > Deinococcota > Thermus) (part 1 of 2)
Genes are placed on KEGG's reference pathway by orthology. The organism may not use every step.

## Reaction sequence 1
(1) Pyruvate <=> (S)-2-Acetolactate. (S)-2-Acetolactate + CO2 <=> 2 Pyruvate (R00226, EC 2.2.1.6). Catalysed by acetolactate synthase I/II/III large subunit: TCCBUS3UF1_9290; acetolactate synthase I/III small subunit: TCCBUS3UF1_9300.
(2) (S)-2-Acetolactate <=> 3-Hydroxy-3-methyl-2-oxobutanoic acid (R05071, EC 1.1.1.86). Catalysed by ketol-acid reductoisomerase: TCCBUS3UF1_9310.
(3) 3-Hydroxy-3-methyl-2-oxobutanoic acid <=> (R)-2,3-Dihydroxy-3-methylbutanoate. (R)-2,3-Dihydroxy-3-methylbutanoate + NADP+ <=> 3-Hydroxy-3-methyl-2-oxobutanoic acid + NADPH + H+ (R04440, EC 1.1.1.86). Catalysed by ketol-acid reductoisomerase: TCCBUS3UF1_9310.
- Alternative to steps 2-3: (S)-2-Acetolactate => (R)-2,3-Dihydroxy-3-methylbutanoate. (R)-2,3-Dihydroxy-3-methylbutanoate + NADP+ <=> (S)-2-Acetolactate + NADPH + H+ (R04439, EC 1.1.1.86). Catalysed by ketol-acid reductoisomerase: TCCBUS3UF1_9310.
(4) (R)-2,3-Dihydroxy-3-methylbutanoate <=> 3-Methyl-2-oxobutanoic acid. (R)-2,3-Dihydroxy-3-methylbutanoate <=> 3-Methyl-2-oxobutanoic acid + H2O (R04441, EC 4.2.1.9). Catalysed by dihydroxy-acid dehydratase: TCCBUS3UF1_8520.
(5) 3-Methyl-2-oxobutanoic acid <=> L-Valine. L-Valine + 2-Oxoglutarate <=> 3-Methyl-2-oxobutanoic acid + L-Glutamate (R01214, EC 2.6.1.42). Catalysed by branched-chain amino acid aminotransferase: TCCBUS3UF1_18650.
(6) New starting compound: 2-Oxobutanoate <=> (S)-2-Aceto-2-hydroxybutanoate. Pyruvate + 2-Oxobutanoate <=> (S)-2-Aceto-2-hydroxybutanoate + CO2 (R08648, EC 2.2.1.6). Catalysed by acetolactate synthase I/II/III large subunit: TCCBUS3UF1_9290; acetolactate synthase I/III small subunit: TCCBUS3UF1_9300.
(7) (S)-2-Aceto-2-hydroxybutanoate <=> (R)-3-Hydroxy-3-methyl-2-oxopentanoate (R05069, EC 1.1.1.86). Catalysed by ketol-acid reductoisomerase: TCCBUS3UF1_9310.
(8) (R)-3-Hydroxy-3-methyl-2-oxopentanoate <=> (R)-2,3-Dihydroxy-3-methylpentanoate. (R)-2,3-Dihydroxy-3-methylpentanoate + NADP+ <=> (R)-3-Hydroxy-3-methyl-2-oxopentanoate + NADPH + H+ (R05068, EC 1.1.1.86). Catalysed by ketol-acid reductoisomerase: TCCBUS3UF1_9310.
(9) (R)-2,3-Dihydroxy-3-methylpentanoate <=> (S)-3-Methyl-2-oxopentanoic acid. (R)-2,3-Dihydroxy-3-methylpentanoate <=> (S)-3-Methyl-2-oxopentanoic acid + H2O (R05070, EC 4.2.1.9). Catalysed by dihydroxy-acid dehydratase: TCCBUS3UF1_8520.
(10) (S)-3-Methyl-2-oxopentanoic acid <=> L-Isoleucine. L-Isoleucine + 2-Oxoglutarate <=> (S)-3-Methyl-2-oxopentanoic acid + L-Glutamate (R02199, EC 2.6.1.42). Catalysed by branched-chain amino acid aminotransferase: TCCBUS3UF1_18650.

## Reaction sequence 2
(1) 5-Phospho-alpha-D-ribose 1-diphosphate <=> 1-(5-Phospho-D-ribosyl)-ATP. 1-(5-Phospho-D-ribosyl)-ATP + Diphosphate <=> ATP + 5-Phospho-alpha-D-ribose 1-diphosphate (R01071, EC 2.4.2.17). Catalysed by ATP phosphoribosyltransferase: TCCBUS3UF1_18630; ATP phosphoribosyltransferase regulatory subunit: TCCBUS3UF1_18620.
(2) 1-(5-Phospho-D-ribosyl)-ATP <=> Phosphoribosyl-AMP. 1-(5-Phospho-D-ribosyl)-ATP + H2O <=> Phosphoribosyl-AMP + Diphosphate (R04035, EC 3.6.1.31). Catalysed by phosphoribosyl-AMP cyclohydrolase / phosphoribosyl-ATP pyrophosphohydrolase: TCCBUS3UF1_16580.
(3) Phosphoribosyl-AMP <=> 5-(5-Phospho-D-ribosylaminoformimino)-1-(5-phosphoribosyl)-imidazole-4-carboxamide. Phosphoribosyl-AMP + H2O <=> 5-(5-Phospho-D-ribosylaminoformimino)-1-(5-phosphoribosyl)-imidazole-4-carboxamide (R04037, EC 3.5.4.19). Catalysed by phosphoribosyl-AMP cyclohydrolase / phosphoribosyl-ATP pyrophosphohydrolase: TCCBUS3UF1_16580.
(4) 5-(5-Phospho-D-ribosylaminoformimino)-1-(5-phosphoribosyl)-imidazole-4-carboxamide <=> N-(5'-Phospho-D-1'-ribulosylformimino)-5-amino-1-(5''-phospho-D-ribosyl)-4-imidazolecarboxamide (R04640, EC 5.3.1.16). Catalysed by phosphoribosylformimino-5-aminoimidazole carboxamide ribotide isomerase: TCCBUS3UF1_9760.
(5) N-(5'-Phospho-D-1'-ribulosylformimino)-5-amino-1-(5''-phospho-D-ribosyl)-4-imidazolecarboxamide <=> D-erythro-1-(Imidazol-4-yl)glycerol 3-phosphate. N-(5'-Phospho-D-1'-ribulosylformimino)-5-amino-1-(5''-phospho-D-ribosyl)-4-imidazolecarboxamide + L-Glutamine <=> D-erythro-1-(Imidazol-4-yl)glycerol 3-phosphate + 1-(5'-Phosphoribosyl)-5-amino-4-imidazolecarboxamide + L-Glutamate (R04558, EC 4.3.2.10). Catalysed by imidazole glycerol-phosphate synthase subunit HisF: TCCBUS3UF1_16570; imidazole glycerol-phosphate synthase subunit HisH: TCCBUS3UF1_7670.
(6) D-erythro-1-(Imidazol-4-yl)glycerol 3-phosphate <=> 3-(Imidazol-4-yl)-2-oxopropyl phosphate. D-erythro-1-(Imidazol-4-yl)glycerol 3-phosphate <=> 3-(Imidazol-4-yl)-2-oxopropyl phosphate + H2O (R03457, EC 4.2.1.19). Catalysed by imidazoleglycerol-phosphate dehydratase: TCCBUS3UF1_7660.
(7) 3-(Imidazol-4-yl)-2-oxopropyl phosphate <=> L-Histidinol phosphate. L-Histidinol phosphate + 2-Oxoglutarate <=> 3-(Imidazol-4-yl)-2-oxopropyl phosphate + L-Glutamate (R03243, EC 2.6.1.9). Catalysed by histidinol-phosphate aminotransferase: TCCBUS3UF1_13400, TCCBUS3UF1_7650.
(8) L-Histidinol phosphate <=> L-Histidinol. L-Histidinol phosphate + H2O <=> L-Histidinol + Orthophosphate (R03013, EC 3.1.3.15). Catalysed by histidinol-phosphatase (PHP family): TCCBUS3UF1_21250.
(9) L-Histidinol <=> L-Histidinal. L-Histidinol + NAD+ <=> L-Histidinal + NADH + H+ (R03012, EC 1.1.1.23). Catalysed by histidinol dehydrogenase: TCCBUS3UF1_15030.
(10) L-Histidinal <=> L-Histidine. L-Histidinal + H2O + NAD+ <=> L-Histidine + NADH + H+ (R01163, EC 1.1.1.23). Catalysed by histidinol dehydrogenase: TCCBUS3UF1_15030.

## Reaction sequence 3
(1) D-Glyceraldehyde 3-phosphate + Pyruvate <=> 1-Deoxy-D-xylulose 5-phosphate. Pyruvate + D-Glyceraldehyde 3-phosphate <=> 1-Deoxy-D-xylulose 5-phosphate + CO2 (R05636, EC 2.2.1.7). Catalysed by 1-deoxy-D-xylulose-5-phosphate synthase: TCCBUS3UF1_200.
(2) 1-Deoxy-D-xylulose 5-phosphate <=> 2-C-Methyl-D-erythritol 4-phosphate. 2-C-Methyl-D-erythritol 4-phosphate + NADP+ <=> 1-Deoxy-D-xylulose 5-phosphate + NADPH + H+ (R05688, EC 1.1.1.267). Catalysed by 1-deoxy-D-xylulose-5-phosphate reductoisomerase: TCCBUS3UF1_15410.
(3) 2-C-Methyl-D-erythritol 4-phosphate <=> 4-(Cytidine 5'-diphospho)-2-C-methyl-D-erythritol. 2-C-Methyl-D-erythritol 4-phosphate + CTP <=> 4-(Cytidine 5'-diphospho)-2-C-methyl-D-erythritol + Diphosphate (R05633, EC 2.7.7.60). Catalysed by 2-C-methyl-D-erythritol 4-phosphate cytidylyltransferase: TCCBUS3UF1_19830.
(4) 4-(Cytidine 5'-diphospho)-2-C-methyl-D-erythritol <=> 2-Phospho-4-(cytidine 5'-diphospho)-2-C-methyl-D-erythritol. 4-(Cytidine 5'-diphospho)-2-C-methyl-D-erythritol + ATP <=> 2-Phospho-4-(cytidine 5'-diphospho)-2-C-methyl-D-erythritol + ADP (R05634, EC 2.7.1.148). Catalysed by 4-diphosphocytidyl-2-C-methyl-D-erythritol kinase: TCCBUS3UF1_19820.
(5) 2-Phospho-4-(cytidine 5'-diphospho)-2-C-methyl-D-erythritol <=> 2-C-Methyl-D-erythritol 2,4-cyclodiphosphate. 2-Phospho-4-(cytidine 5'-diphospho)-2-C-methyl-D-erythritol <=> 2-C-Methyl-D-erythritol 2,4-cyclodiphosphate + CMP (R05637, EC 4.6.1.12). Catalysed by 2-C-methyl-D-erythritol 2,4-cyclodiphosphate synthase: TCCBUS3UF1_380.
(6) 2-C-Methyl-D-erythritol 2,4-cyclodiphosphate <=> 1-Hydroxy-2-methyl-2-butenyl 4-diphosphate. 2-C-Methyl-D-erythritol 2,4-cyclodiphosphate + 2 Reduced ferredoxin <=> 1-Hydroxy-2-methyl-2-butenyl 4-diphosphate + H2O + 2 Oxidized ferredoxin (R08689, EC 1.17.7.1). Catalysed by (E)-4-hydroxy-3-methylbut-2-enyl-diphosphate synthase: TCCBUS3UF1_22000. Alternatively: 1-Hydroxy-2-methyl-2-butenyl 4-diphosphate + H2O + Oxidized flavodoxin <=> 2-C-Methyl-D-erythritol 2,4-cyclodiphosphate + Reduced flavodoxin (R10859, EC 1.17.7.3). Catalysed by (E)-4-hydroxy-3-methylbut-2-enyl-diphosphate synthase: TCCBUS3UF1_22000.
(7) 1-Hydroxy-2-methyl-2-butenyl 4-diphosphate <=> Isopentenyl diphosphate. 1-Hydroxy-2-methyl-2-butenyl 4-diphosphate + 2 Reduced ferredoxin + 2 H+ <=> Isopentenyl diphosphate + 2 Oxidized ferredoxin + H2O (R05884, EC 1.17.7.4). Catalysed by 4-hydroxy-3-methylbut-2-en-1-yl diphosphate reductase: TCCBUS3UF1_18880.
(8) Isopentenyl diphosphate <=> Dimethylallyl diphosphate (R01123, EC 5.3.3.2). Catalysed by isopentenyl-diphosphate Delta-isomerase: TCCBUS3UF1_10080.

## Reaction sequence 4
(1) Chorismate <=> Anthranilate. Chorismate + Ammonia <=> Anthranilate + Pyruvate + H2O (R00985, EC 4.1.3.27). Catalysed by anthranilate synthase component I: TCCBUS3UF1_4420; anthranilate synthase component II: TCCBUS3UF1_4430. Alternatively: Chorismate + L-Glutamine <=> Anthranilate + Pyruvate + L-Glutamate (R00986, EC 4.1.3.27). Catalysed by anthranilate synthase component I: TCCBUS3UF1_4420; anthranilate synthase component II: TCCBUS3UF1_4430.
(2) Anthranilate <=> N-(5-Phospho-D-ribosyl)anthranilate. N-(5-Phospho-D-ribosyl)anthranilate + Diphosphate <=> Anthranilate + 5-Phospho-alpha-D-ribose 1-diphosphate (R01073, EC 2.4.2.18). Catalysed by anthranilate phosphoribosyltransferase: TCCBUS3UF1_4440.
(3) N-(5-Phospho-D-ribosyl)anthranilate <=> 1-(2-Carboxyphenylamino)-1-deoxy-D-ribulose 5-phosphate (R03509, EC 5.3.1.24). Catalysed by phosphoribosylanthranilate isomerase: TCCBUS3UF1_5490.
(4) 1-(2-Carboxyphenylamino)-1-deoxy-D-ribulose 5-phosphate <=> Indoleglycerol phosphate. 1-(2-Carboxyphenylamino)-1-deoxy-D-ribulose 5-phosphate <=> Indoleglycerol phosphate + CO2 + H2O (R03508, EC 4.1.1.48). Catalysed by indole-3-glycerol phosphate synthase: TCCBUS3UF1_9750.
(5) Indoleglycerol phosphate <=> L-Tryptophan. L-Serine + Indoleglycerol phosphate <=> L-Tryptophan + D-Glyceraldehyde 3-phosphate + H2O (R02722, EC 4.2.1.20). Catalysed by tryptophan synthase alpha chain: TCCBUS3UF1_15900; tryptophan synthase beta chain: TCCBUS3UF1_15910.

## Reaction sequence 5
(1) Acetyl-CoA + Oxaloacetate <=> Citrate. Citrate + CoA <=> Acetyl-CoA + H2O + Oxaloacetate (R00351, EC 2.3.3.5). Catalysed by 2-methylcitrate synthase: TCCBUS3UF1_18720.
(2) Citrate <=> cis-Aconitate. Citrate <=> cis-Aconitate + H2O (R01325, EC 4.2.1.3). Catalysed by aconitate hydratase A / 2-methylisocitrate dehydratase: TCCBUS3UF1_14810.
(3) cis-Aconitate <=> Isocitrate. Isocitrate <=> cis-Aconitate + H2O (R01900, EC 4.2.1.3). Catalysed by aconitate hydratase A / 2-methylisocitrate dehydratase: TCCBUS3UF1_14810.
(4) Isocitrate <=> Glyoxylate. Isocitrate <=> Succinate + Glyoxylate (R00479, EC 4.1.3.1). Catalysed by isocitrate/methylisocitrate lyase: TCCBUS3UF1_19380.
(5) Acetyl-CoA + Glyoxylate <=> (S)-Malate. (S)-Malate + CoA <=> Acetyl-CoA + H2O + Glyoxylate (R00472, EC 2.3.3.9). Catalysed by malate synthase: TCCBUS3UF1_17170.
(6) (S)-Malate <=> Oxaloacetate. (S)-Malate + NAD+ <=> Oxaloacetate + NADH + H+ (R00342, EC 1.1.1.37). Catalysed by malate dehydrogenase: TCCBUS3UF1_8010.

## Reaction sequence 6
(1) L-Aspartate <=> 4-Phospho-L-aspartate. ATP + L-Aspartate <=> ADP + 4-Phospho-L-aspartate (R00480, EC 2.7.2.4). Catalysed by aspartate kinase: TCCBUS3UF1_8000.
(2) 4-Phospho-L-aspartate <=> L-Aspartate 4-semialdehyde. L-Aspartate 4-semialdehyde + Orthophosphate + NADP+ <=> 4-Phospho-L-aspartate + NADPH + H+ (R02291, EC 1.2.1.11). Catalysed by aspartate-semialdehyde dehydrogenase: TCCBUS3UF1_9130.
(3) L-Aspartate 4-semialdehyde <=> L-Homoserine. L-Homoserine + NAD+ <=> L-Aspartate 4-semialdehyde + NADH + H+ (R01773, EC 1.1.1.3). Catalysed by homoserine dehydrogenase: TCCBUS3UF1_17600. Alternatively: L-Homoserine + NADP+ <=> L-Aspartate 4-semialdehyde + NADPH + H+ (R01775, EC 1.1.1.3). Catalysed by homoserine dehydrogenase: TCCBUS3UF1_17600.
(4) L-Homoserine <=> O-Phospho-L-homoserine. ATP + L-Homoserine <=> ADP + O-Phospho-L-homoserine (R01771, EC 2.7.1.39). Catalysed by homoserine kinase: TCCBUS3UF1_6190.
(5) O-Phospho-L-homoserine <=> L-Threonine. O-Phospho-L-homoserine + H2O <=> L-Threonine + Orthophosphate (R01466, EC 4.2.3.1). Catalysed by threonine synthase: TCCBUS3UF1_17590.

## Reaction sequence 7 (genes listed for only part of it)
(1) Geranylgeranyl diphosphate <=> Prephytoene diphosphate. 2 Geranylgeranyl diphosphate <=> Diphosphate + Prephytoene diphosphate (R02065, EC 2.5.1.32). Catalysed by 15-cis-phytoene synthase: TCCBUS3UF1_10160.
(2) Prephytoene diphosphate <=> 15-cis-Phytoene. Prephytoene diphosphate <=> Diphosphate + 15-cis-Phytoene (R04218, EC 2.5.1.32). Catalysed by 15-cis-phytoene synthase: TCCBUS3UF1_10160.
(3) 15-cis-Phytoene <=> 15,9'-dicis-Phytofluene. Reaction R09653. No gene is listed for this step.
(4) 15,9'-dicis-Phytofluene <=> 9,15,9'-tricis-zeta-Carotene. Reaction R09654. No gene is listed for this step.
(5) 9,15,9'-tricis-zeta-Carotene <=> 9,9'-dicis-zeta-Carotene. Reaction R09655. No gene is listed for this step.
(6) 9,9'-dicis-zeta-Carotene <=> 7,9,9'-tricis-Neurosporene. Reaction R09656. No gene is listed for this step.
(7) 7,9,9'-tricis-Neurosporene <=> 7,9,7',9'-tetracis-Lycopene. Reaction R09658. No gene is listed for this step.
(8) 7,9,7',9'-tetracis-Lycopene <=> Lycopene. Reaction R07512. No gene is listed for this step.
(9) From the product of step 2: 15-cis-Phytoene <=> all-trans-Phytofluene. 15-cis-Phytoene + Acceptor <=> all-trans-Phytofluene + Reduced acceptor (R09692, EC 1.3.99.28, 1.3.99.29, 1.3.99.31). Catalysed by phytoene desaturase: TCCBUS3UF1_10090.
(10) all-trans-Phytofluene <=> all-trans-zeta-Carotene. all-trans-Phytofluene + Acceptor <=> all-trans-zeta-Carotene + Reduced acceptor (R04787, EC 1.3.99.28, 1.3.99.29, 1.3.99.31). Catalysed by phytoene desaturase: TCCBUS3UF1_10090.
(11) all-trans-zeta-Carotene <=> all-trans-Neurosporene. all-trans-zeta-Carotene + Reduced acceptor + Oxygen <=> all-trans-Neurosporene + 2 H2O + Acceptor (R04798, EC 1.3.99.26, 1.3.99.28, 1.3.99.31). Catalysed by phytoene desaturase: TCCBUS3UF1_10090.
(12) all-trans-Neurosporene <=> Lycopene. all-trans-Neurosporene + Reduced acceptor + Oxygen <=> Lycopene + Acceptor + 2 H2O (R04800, EC 1.3.99.26, 1.3.99.31). Catalysed by phytoene desaturase: TCCBUS3UF1_10090.

## Reaction sequence 8
(1) 3-Methyl-2-oxobutanoic acid + Acetyl-CoA <=> alpha-Isopropylmalate. alpha-Isopropylmalate + CoA <=> Acetyl-CoA + 3-Methyl-2-oxobutanoic acid + H2O (R01213, EC 2.3.3.13). Catalysed by 2-isopropylmalate synthase: TCCBUS3UF1_9320, TCCBUS3UF1_9330.
(2) alpha-Isopropylmalate <=> (2R,3S)-3-Isopropylmalate. alpha-Isopropylmalate <=> 2-Isopropylmaleate + H2O (R03968, EC 4.2.1.33). Catalysed by 3-isopropylmalate/(R)-2-methylmalate dehydratase large subunit: TCCBUS3UF1_8570; 3-isopropylmalate/(R)-2-methylmalate dehydratase small subunit: TCCBUS3UF1_8560. Then: (2R,3S)-3-Isopropylmalate <=> 2-Isopropylmaleate + H2O (R04001, EC 4.2.1.33). Catalysed by 3-isopropylmalate/(R)-2-methylmalate dehydratase large subunit: TCCBUS3UF1_8570; 3-isopropylmalate/(R)-2-methylmalate dehydratase small subunit: TCCBUS3UF1_8560.
(3) (2R,3S)-3-Isopropylmalate => 4-Methyl-2-oxopentanoate. (2R,3S)-3-Isopropylmalate + NAD+ <=> (2S)-2-Isopropyl-3-oxosuccinate + NADH + H+ (R04426, EC 1.1.1.85). Catalysed by 3-isopropylmalate dehydrogenase: TCCBUS3UF1_8550. Then: 4-Methyl-2-oxopentanoate + CO2 <=> (2S)-2-Isopropyl-3-oxosuccinate (R01652). Non-enzymatic.

## Reaction sequence 9
(1) Lycopene <=> gamma-Carotene (R05341, EC 5.5.1.19). Catalysed by lycopene beta-cyclase: TCCBUS3UF1_10120.
(2) gamma-Carotene <=> beta-Carotene (R03824, EC 5.5.1.19). Catalysed by lycopene beta-cyclase: TCCBUS3UF1_10120.
(3) beta-Carotene <=> beta-Cryptoxanthin. beta-Carotene + 2 Reduced ferredoxin + H+ + Oxygen <=> beta-Cryptoxanthin + 2 Oxidized ferredoxin + H2O (R07558, EC 1.14.15.24). Catalysed by beta-carotene 3-hydroxylase: TCCBUS3UF1_10140.
(4) beta-Cryptoxanthin <=> Zeaxanthin. beta-Cryptoxanthin + 2 Reduced ferredoxin + H+ + Oxygen <=> Zeaxanthin + 2 Oxidized ferredoxin + H2O (R07559, EC 1.14.15.24). Catalysed by beta-carotene 3-hydroxylase: TCCBUS3UF1_10140.

## Reaction sequence 10
(1) Dimethylallyl diphosphate + Isopentenyl diphosphate <=> Geranyl diphosphate. Dimethylallyl diphosphate + Isopentenyl diphosphate <=> Diphosphate + Geranyl diphosphate (R01658, EC 2.5.1.1). Catalysed by geranylgeranyl diphosphate synthase, type II: TCCBUS3UF1_18840.
(2) Geranyl diphosphate + Isopentenyl diphosphate <=> trans,trans-Farnesyl diphosphate. Geranyl diphosphate + Isopentenyl diphosphate <=> Diphosphate + trans,trans-Farnesyl diphosphate (R02003, EC 2.5.1.10). Catalysed by geranylgeranyl diphosphate synthase, type II: TCCBUS3UF1_18840.
(3) trans,trans-Farnesyl diphosphate + Isopentenyl diphosphate <=> Geranylgeranyl diphosphate. trans,trans-Farnesyl diphosphate + Isopentenyl diphosphate <=> Diphosphate + Geranylgeranyl diphosphate (R02061, EC 2.5.1.29). Catalysed by geranylgeranyl diphosphate synthase, type II: TCCBUS3UF1_18840.

## Reaction sequence 11 (genes listed for only part of it)
(1) L-Glutamate <=> L-Glutamyl-tRNA(Glu). tRNA(Glu) + L-Glutamate + ATP <=> L-Glutamyl-tRNA(Glu) + Diphosphate + AMP (R05578, EC 6.1.1.17). Catalysed by glutamyl-tRNA synthetase: TCCBUS3UF1_16970.
(2) L-Glutamyl-tRNA(Glu) <=> (S)-4-Amino-5-oxopentanoate. L-Glutamyl-tRNA(Glu) + NADPH + H+ <=> (S)-4-Amino-5-oxopentanoate + tRNA(Glu) + NADP+ (R04109, EC 1.2.1.70). Catalysed by glutamyl-tRNA reductase: TCCBUS3UF1_5350.
(3) (S)-4-Amino-5-oxopentanoate <=> 5-Aminolevulinate. 5-Aminolevulinate <=> (S)-4-Amino-5-oxopentanoate (R02272, EC 5.4.3.8). Catalysed by glutamate-1-semialdehyde 2,1-aminomutase: TCCBUS3UF1_11230.
(4) 5-Aminolevulinate <=> Porphobilinogen. 2 5-Aminolevulinate <=> Porphobilinogen + 2 H2O (R00036, EC 4.2.1.24). Catalysed by porphobilinogen synthase: TCCBUS3UF1_5720.
(5) Porphobilinogen <=> Hydroxymethylbilane. 4 Porphobilinogen + H2O <=> Hydroxymethylbilane + 4 Ammonia (R00084, EC 2.5.1.61). Catalysed by hydroxymethylbilane synthase: TCCBUS3UF1_2700.
(6) Hydroxymethylbilane <=> Uroporphyrinogen III. Hydroxymethylbilane <=> Uroporphyrinogen III + H2O (R03165, EC 4.2.1.75). Catalysed by uroporphyrinogen-III synthase: TCCBUS3UF1_13490, TCCBUS3UF1_5340.
(7) Uroporphyrinogen III <=> Coproporphyrinogen III. Uroporphyrinogen III <=> Coproporphyrinogen III + 4 CO2 (R03197, EC 4.1.1.37). Catalysed by uroporphyrinogen decarboxylase: TCCBUS3UF1_15640.
(8) Coproporphyrinogen III <=> Protoporphyrinogen IX. Reaction R03220 or R06895. No gene is listed for this step.
(9) Protoporphyrinogen IX <=> Protoporphyrin. Protoporphyrinogen IX + 3 Oxygen <=> Protoporphyrin + 3 Hydrogen peroxide (R03222, EC 1.3.3.4). Catalysed by protoporphyrinogen/coproporphyrinogen III oxidase: TCCBUS3UF1_15660.
(10) Protoporphyrin <=> Heme. Protoporphyrin + Fe2+ <=> Heme + 2 H+ (R00310, EC 4.98.1.1). Catalysed by protoporphyrin/coproporphyrin ferrochelatase: TCCBUS3UF1_15650.

## Reaction sequence 12 (genes listed for only part of it)
(1) GTP <=> 2,5-Diamino-6-(5-phospho-D-ribosylamino)pyrimidin-4(3H)-one. GTP + 4 H2O <=> Formate + 2,5-Diamino-6-(5-phospho-D-ribosylamino)pyrimidin-4(3H)-one + 2 Orthophosphate (R00425, EC 3.5.4.25). Catalysed by 3,4-dihydroxy 2-butanone 4-phosphate synthase / GTP cyclohydrolase II: TCCBUS3UF1_14520.
(2) 2,5-Diamino-6-(5-phospho-D-ribosylamino)pyrimidin-4(3H)-one <=> 5-Amino-6-(5'-phosphoribosylamino)uracil. 2,5-Diamino-6-(5-phospho-D-ribosylamino)pyrimidin-4(3H)-one + H2O <=> 5-Amino-6-(5'-phosphoribosylamino)uracil + Ammonia (R03459, EC 3.5.4.26). Catalysed by diaminohydroxyphosphoribosylaminopyrimidine deaminase / 5-amino-6-(5-phosphoribosylamino)uracil reductase: TCCBUS3UF1_14540.
(3) 5-Amino-6-(5'-phosphoribosylamino)uracil <=> 5-Amino-6-(5'-phospho-D-ribitylamino)uracil. 5-Amino-6-(5'-phospho-D-ribitylamino)uracil + NADP+ <=> 5-Amino-6-(5'-phosphoribosylamino)uracil + NADPH + H+ (R03458, EC 1.1.1.193). Catalysed by diaminohydroxyphosphoribosylaminopyrimidine deaminase / 5-amino-6-(5-phosphoribosylamino)uracil reductase: TCCBUS3UF1_14540.
(4) 5-Amino-6-(5'-phospho-D-ribitylamino)uracil <=> 5-Amino-6-(1-D-ribitylamino)uracil. Reaction R07280. No gene is listed for this step.
(5) New starting compound: D-Ribulose 5-phosphate <=> L-3,4-Dihydroxybutan-2-one 4-phosphate. D-Ribulose 5-phosphate <=> L-3,4-Dihydroxybutan-2-one 4-phosphate + Formate (R07281, EC 4.1.99.12). Catalysed by 3,4-dihydroxy 2-butanone 4-phosphate synthase / GTP cyclohydrolase II: TCCBUS3UF1_14520.
(6) 5-Amino-6-(1-D-ribitylamino)uracil + L-3,4-Dihydroxybutan-2-one 4-phosphate <=> 6,7-Dimethyl-8-(D-ribityl)lumazine. 5-Amino-6-(1-D-ribitylamino)uracil + L-3,4-Dihydroxybutan-2-one 4-phosphate <=> 6,7-Dimethyl-8-(D-ribityl)lumazine + 2 H2O + Orthophosphate (R04457, EC 2.5.1.78). Catalysed by 6,7-dimethyl-8-ribityllumazine synthase: TCCBUS3UF1_21300.
(7) 6,7-Dimethyl-8-(D-ribityl)lumazine <=> Riboflavin. 2 6,7-Dimethyl-8-(D-ribityl)lumazine <=> Riboflavin + 5-Amino-6-(1-D-ribitylamino)uracil (R00066, EC 2.5.1.9). Catalysed by riboflavin synthase: TCCBUS3UF1_14530.
(8) Riboflavin <=> FMN. ATP + Riboflavin <=> ADP + FMN (R00549, EC 2.7.1.26). Catalysed by riboflavin kinase / FMN adenylyltransferase: TCCBUS3UF1_7920.
(9) FMN <=> FAD. ATP + FMN <=> Diphosphate + FAD (R00161, EC 2.7.7.2). Catalysed by riboflavin kinase / FMN adenylyltransferase: TCCBUS3UF1_7920.

## Reaction sequence 13 (genes listed for only part of it)
(1) L-Glutamyl-tRNA(Glu) <=> (S)-4-Amino-5-oxopentanoate. Reaction R04109 (TCCBUS3UF1_5350), as in step 2 of reaction sequence 11.
(2) (S)-4-Amino-5-oxopentanoate <=> 5-Aminolevulinate. Reaction R02272 (TCCBUS3UF1_11230), as in step 3 of reaction sequence 11.
(3) 5-Aminolevulinate <=> Porphobilinogen. Reaction R00036 (TCCBUS3UF1_5720), as in step 4 of reaction sequence 11.
(4) Porphobilinogen <=> Hydroxymethylbilane. Reaction R00084 (TCCBUS3UF1_2700), as in step 5 of reaction sequence 11.
(5) Hydroxymethylbilane <=> Uroporphyrinogen III. Reaction R03165 (TCCBUS3UF1_13490, TCCBUS3UF1_5340), as in step 6 of reaction sequence 11.
(6) Uroporphyrinogen III <=> Precorrin 2. 2 S-Adenosyl-L-methionine + Uroporphyrinogen III <=> 2 S-Adenosyl-L-homocysteine + Precorrin 2 (R03194, EC 2.1.1.107). Catalysed by uroporphyrin-III C-methyltransferase: TCCBUS3UF1_13530.
(7) Precorrin 2 <=> Sirohydrochlorin. Precorrin 2 + NAD+ <=> Sirohydrochlorin + NADH + H+ (R03947, EC 1.3.1.76). Catalysed by precorrin-2 dehydrogenase: TCCBUS3UF1_13500.
(8) Sirohydrochlorin <=> Siroheme. Reaction R02864. No gene is listed for this step.

## Reaction sequence 14 (genes listed for only part of it)
(1) Phosphoenolpyruvate + D-Erythrose 4-phosphate <=> 2-Dehydro-3-deoxy-D-arabino-heptonate 7-phosphate. Phosphoenolpyruvate + D-Erythrose 4-phosphate + H2O <=> 2-Dehydro-3-deoxy-D-arabino-heptonate 7-phosphate + Orthophosphate (R01826, EC 2.5.1.54). Catalysed by 3-deoxy-7-phosphoheptulonate synthase: TCCBUS3UF1_8160; 3-deoxy-7-phosphoheptulonate synthase / chorismate mutase: TCCBUS3UF1_4170.
(2) 2-Dehydro-3-deoxy-D-arabino-heptonate 7-phosphate <=> 3-Dehydroquinate. 2-Dehydro-3-deoxy-D-arabino-heptonate 7-phosphate <=> 3-Dehydroquinate + Orthophosphate (R03083, EC 4.2.3.4). Catalysed by 3-dehydroquinate synthase: TCCBUS3UF1_6290.
(3) 3-Dehydroquinate <=> 3-Dehydroshikimate. 3-Dehydroquinate <=> 3-Dehydroshikimate + H2O (R03084, EC 4.2.1.10). Catalysed by 3-dehydroquinate dehydratase II: TCCBUS3UF1_6570.
(4) 3-Dehydroshikimate <=> Shikimate. Reaction R02413. No gene is listed for this step.
(5) Shikimate <=> Shikimate 3-phosphate. ATP + Shikimate <=> ADP + Shikimate 3-phosphate (R02412, EC 2.7.1.71). Catalysed by shikimate kinase: TCCBUS3UF1_6300.
(6) Shikimate 3-phosphate <=> 5-O-(1-Carboxyvinyl)-3-phosphoshikimate. Phosphoenolpyruvate + Shikimate 3-phosphate <=> Orthophosphate + 5-O-(1-Carboxyvinyl)-3-phosphoshikimate (R03460, EC 2.5.1.19). Catalysed by 3-phosphoshikimate 1-carboxyvinyltransferase: TCCBUS3UF1_18090.
(7) 5-O-(1-Carboxyvinyl)-3-phosphoshikimate <=> Chorismate. 5-O-(1-Carboxyvinyl)-3-phosphoshikimate <=> Chorismate + Orthophosphate (R01714, EC 4.2.3.5). Catalysed by chorismate synthase: TCCBUS3UF1_11590, TCCBUS3UF1_6310.

## Reaction sequence 15 (genes listed for only part of it)
(1) Ammonia <=> L-Glutamine. ATP + L-Glutamate + Ammonia <=> ADP + Orthophosphate + L-Glutamine (R00253, EC 6.3.1.2). Catalysed by glutamine synthetase: TCCBUS3UF1_6750.
(2) L-Glutamine <=> Carbamoyl phosphate. 2 ATP + L-Glutamine + HCO3- + H2O <=> 2 ADP + Orthophosphate + L-Glutamate + Carbamoyl phosphate (R00575, EC 6.3.5.5). Catalysed by carbamoyl-phosphate synthase large subunit: TCCBUS3UF1_10750; carbamoyl-phosphate synthase small subunit: TCCBUS3UF1_20140.
(3) Carbamoyl phosphate <=> L-Citrulline. Carbamoyl phosphate + L-Ornithine <=> Orthophosphate + L-Citrulline (R01398, EC 2.1.3.3). Catalysed by ornithine carbamoyltransferase: TCCBUS3UF1_9390.
(4) L-Citrulline <=> N-(L-Arginino)succinate. ATP + L-Citrulline + L-Aspartate <=> AMP + Diphosphate + N-(L-Arginino)succinate (R01954, EC 6.3.4.5). Catalysed by argininosuccinate synthase: TCCBUS3UF1_20170.
(5) N-(L-Arginino)succinate <=> L-Arginine. N-(L-Arginino)succinate <=> Fumarate + L-Arginine (R01086, EC 4.3.2.1). Catalysed by argininosuccinate lyase: TCCBUS3UF1_14130, TCCBUS3UF1_20160.
(6) L-Arginine <=> CO2 + Ammonia. Reaction R13308. No gene is listed for this step.

## Reaction sequence 16 (genes listed for only part of it)
(1) L-Aspartate <=> 4-Phospho-L-aspartate. Reaction R00480 (TCCBUS3UF1_8000), as in step 1 of reaction sequence 6.
(2) 4-Phospho-L-aspartate <=> L-Aspartate 4-semialdehyde. Reaction R02291 (TCCBUS3UF1_9130), as in step 2 of reaction sequence 6.
(3) L-Aspartate 4-semialdehyde <=> (2S,4S)-4-Hydroxy-2,3,4,5-tetrahydrodipicolinate. L-Aspartate 4-semialdehyde + Pyruvate <=> (2S,4S)-4-Hydroxy-2,3,4,5-tetrahydrodipicolinate + H2O (R10147, EC 4.3.3.7). Catalysed by 4-hydroxy-tetrahydrodipicolinate synthase: TCCBUS3UF1_12460.
(4) (2S,4S)-4-Hydroxy-2,3,4,5-tetrahydrodipicolinate <=> 2,3,4,5-Tetrahydrodipicolinate. Reaction R04198 or R04199. No gene is listed for this step.
(5) 2,3,4,5-Tetrahydrodipicolinate <=> LL-2,6-Diaminoheptanedioate. Reaction R07613. No gene is listed for this step.
(6) LL-2,6-Diaminoheptanedioate <=> meso-2,6-Diaminoheptanedioate. Reaction R02735. No gene is listed for this step.
(7) meso-2,6-Diaminoheptanedioate <=> L-Lysine. meso-2,6-Diaminoheptanedioate <=> L-Lysine + CO2 (R00451, EC 4.1.1.20). Catalysed by diaminopimelate decarboxylase: TCCBUS3UF1_12700.

## Reaction sequence 17 (genes listed for only part of it)
(1) L-Valine <=> 3-Methyl-2-oxobutanoic acid. Reaction R01214 (TCCBUS3UF1_18650), as in step 5 of reaction sequence 1.
(2) 3-Methyl-2-oxobutanoic acid <=> 2-Dehydropantoate. 5,10-Methylenetetrahydrofolate + 3-Methyl-2-oxobutanoic acid + H2O <=> Tetrahydrofolate + 2-Dehydropantoate (R01226, EC 2.1.2.11). Catalysed by 3-methyl-2-oxobutanoate hydroxymethyltransferase: TCCBUS3UF1_7250.
(3) 2-Dehydropantoate <=> (R)-Pantoate. Reaction R02472. No gene is listed for this step.
(4) New starting compound: L-Aspartate <=> beta-Alanine. L-Aspartate <=> beta-Alanine + CO2 (R00489, EC 4.1.1.11). Catalysed by aspartate 1-decarboxylase: TCCBUS3UF1_10690.
(5) (R)-Pantoate + beta-Alanine <=> Pantothenate. ATP + (R)-Pantoate + beta-Alanine <=> AMP + Diphosphate + Pantothenate (R02473, EC 6.3.2.1). Catalysed by pantoate--beta-alanine ligase: TCCBUS3UF1_20020.

## Reaction sequence 18
(1) Chorismate <=> Prephenate (R01715, EC 5.4.99.5). Catalysed by chorismate mutase: TCCBUS3UF1_11560; 3-deoxy-7-phosphoheptulonate synthase / chorismate mutase: TCCBUS3UF1_4170.
(2) Prephenate <=> Phenylpyruvate. Prephenate <=> Phenylpyruvate + H2O + CO2 (R01373, EC 4.2.1.51). Catalysed by prephenate dehydratase: TCCBUS3UF1_16010.
(3) Phenylpyruvate <=> L-Phenylalanine. L-Phenylalanine + 2-Oxoglutarate <=> Phenylpyruvate + L-Glutamate (R00694, EC 2.6.1.1, 2.6.1.9). Catalysed by aspartate aminotransferase: TCCBUS3UF1_22070; histidinol-phosphate aminotransferase: TCCBUS3UF1_13400, TCCBUS3UF1_7650.

## Reaction sequence 19 (genes listed for only part of it)
(1) D-Glucose 1-phosphate <=> ADP-glucose. ATP + D-Glucose 1-phosphate <=> Diphosphate + ADP-glucose (R00948, EC 2.7.7.27). Catalysed by glucose-1-phosphate adenylyltransferase: TCCBUS3UF1_18940.
(2) ADP-glucose <=> Amylose. ADP-glucose + Amylose <=> ADP + Amylose (R02421, EC 2.4.1.21). Catalysed by starch synthase: TCCBUS3UF1_18900.
(3) Amylose <=> Starch (R02110, EC 2.4.1.18). Catalysed by 1,4-alpha-glucan branching enzyme: TCCBUS3UF1_21000.
(4) Starch <=> Maltodextrin. Reaction R11261. No gene is listed for this step.
(5) Maltodextrin <=> 1-alpha-D-[(1->4)-alpha-D-Glucosyl](n-1)-alpha-D-glucopyranoside. Reaction R01824. No gene is listed for this step.
(6) 1-alpha-D-[(1->4)-alpha-D-Glucosyl](n-1)-alpha-D-glucopyranoside <=> alpha,alpha-Trehalose. Reaction R11256. No gene is listed for this step.

## Further reactions
- 3-Oxo-OPC8-CoA <=> OPC6-CoA. OPC6-CoA + Acetyl-CoA <=> CoA + 3-Oxo-OPC8-CoA (R07891, EC 2.3.1.16). Catalysed by acetyl-CoA acyltransferase: TCCBUS3UF1_11720, TCCBUS3UF1_14650.
- 3-Oxo-OPC6-CoA <=> OPC4-CoA. OPC4-CoA + Acetyl-CoA <=> CoA + 3-Oxo-OPC6-CoA (R07895, EC 2.3.1.16). Catalysed by acetyl-CoA acyltransferase: TCCBUS3UF1_11720, TCCBUS3UF1_14650.
- 3-Oxo-OPC4-CoA <=> (+)-7-Isojasmonic acid CoA. (+)-7-Isojasmonic acid CoA + Acetyl-CoA <=> CoA + 3-Oxo-OPC4-CoA (R07899, EC 2.3.1.16). Catalysed by acetyl-CoA acyltransferase: TCCBUS3UF1_11720, TCCBUS3UF1_14650.
- Acetyl-CoA <=> Acetoacetyl-CoA. 2 Acetyl-CoA <=> CoA + Acetoacetyl-CoA (R00238, EC 2.3.1.16, 2.3.1.9). Catalysed by acetyl-CoA C-acetyltransferase: TCCBUS3UF1_8750; acetyl-CoA acyltransferase: TCCBUS3UF1_11720, TCCBUS3UF1_14650.
- trans-Anhydromevalonate 5-phosphate <=> Isopentenyl phosphate. trans-Anhydromevalonate 5-phosphate <=> Isopentenyl phosphate + CO2 (R12895, EC 4.1.1.126). Catalysed by flavin prenyltransferase: TCCBUS3UF1_21110.
- (1R,6R)-6-Hydroxy-2-succinylcyclohexa-2,4-diene-1-carboxylate <=> 2-Succinylbenzoate. 2-Succinylbenzoate + H2O <=> (1R,6R)-6-Hydroxy-2-succinylcyclohexa-2,4-diene-1-carboxylate (R04031, EC 4.2.1.113). Catalysed by o-succinylbenzoate synthase: TCCBUS3UF1_11600.
- 1,4-Dihydroxy-2-naphthoyl-CoA <=> 1,4-Dihydroxy-2-naphthoate. 1,4-Dihydroxy-2-naphthoyl-CoA + H2O <=> 1,4-Dihydroxy-2-naphthoate + CoA (R07262, EC 3.1.2.28). Catalysed by 1,4-dihydroxy-2-naphthoyl-CoA hydrolase: TCCBUS3UF1_16480.
- Glycolate + Oxygen <=> Glyoxylate + Hydrogen peroxide (R00475, EC 1.1.3.15). Catalysed by glycolate dehydrogenase FAD-linked subunit: TCCBUS3UF1_17180, TCCBUS3UF1_8130; glycolate dehydrogenase FAD-binding subunit: TCCBUS3UF1_17190; glycolate dehydrogenase iron-sulfur subunit: TCCBUS3UF1_17200.
- Glyoxylate + L-Glutamate <=> 2-Oxoglutarate + Glycine. Glycine + 2-Oxoglutarate <=> Glyoxylate + L-Glutamate (R00372, EC 2.6.1.44, 2.6.1.-). Catalysed by alanine-glyoxylate transaminase / serine-glyoxylate transaminase / serine-pyruvate transaminase: TCCBUS3UF1_19850; 2-aminoadipate transaminase: TCCBUS3UF1_7310.
- Glycine <=> L-Serine. 5,10-Methylenetetrahydrofolate + Glycine + H2O <=> Tetrahydrofolate + L-Serine (R00945, EC 2.1.2.1). Catalysed by glycine hydroxymethyltransferase: TCCBUS3UF1_5210.
- L-Serine + Glyoxylate <=> Hydroxypyruvate + Glycine (R00588, EC 2.6.1.45). Catalysed by alanine-glyoxylate transaminase / serine-glyoxylate transaminase / serine-pyruvate transaminase: TCCBUS3UF1_19850.
- Hydroxypyruvate <=> D-Glycerate. D-Glycerate + NAD+ <=> Hydroxypyruvate + NADH + H+ (R01388, EC 1.1.1.26). Catalysed by glyoxylate reductase: TCCBUS3UF1_16210.
- Glycine <=> Ammonia. Glycine + Tetrahydrofolate + NAD+ <=> 5,10-Methylenetetrahydrofolate + Ammonia + CO2 + NADH + H+ (R01221, EC 1.4.1.27). Catalysed by glycine cleavage system P protein (glycine dehydrogenase) subunit 1: TCCBUS3UF1_7830; glycine cleavage system P protein (glycine dehydrogenase) subunit 2: TCCBUS3UF1_7840; dihydrolipoyl dehydrogenase: TCCBUS3UF1_20200, TCCBUS3UF1_20460; glycine cleavage system T protein (aminomethyltransferase): TCCBUS3UF1_7810; glycine cleavage system H protein: TCCBUS3UF1_7820.
- Demethylmenaquinol <=> Menaquinol. Demethylmenaquinol + S-Adenosyl-L-methionine <=> Menaquinol + S-Adenosyl-L-homocysteine (R09736, EC 2.1.1.163). Catalysed by demethylmenaquinone methyltransferase / 2-methoxy-6-polyprenyl-1,4-benzoquinol methylase: TCCBUS3UF1_3470.
- 4-Hydroxybenzoate + all-trans-Polyprenyl diphosphate <=> 4-Hydroxy-3-polyprenylbenzoate. all-trans-Polyprenyl diphosphate + 4-Hydroxybenzoate <=> 4-Hydroxy-3-polyprenylbenzoate + Diphosphate (R05000, EC 2.5.1.39). Catalysed by 4-hydroxybenzoate polyprenyltransferase: TCCBUS3UF1_10680.
- 4-Hydroxy-3-polyprenylbenzoate <=> 2-Polyprenylphenol. 2-Polyprenylphenol + CO2 <=> 4-Hydroxy-3-polyprenylbenzoate (R04985, EC 4.1.1.98). Catalysed by 4-hydroxy-3-polyprenylbenzoate decarboxylase: TCCBUS3UF1_3870; flavin prenyltransferase: TCCBUS3UF1_21110.
- 2-Methoxy-6-all-trans-polyprenyl-1,4-benzoquinol <=> 5-Methoxy-2-methyl-3-(all-trans-polyprenyl)benzene-1,4-diol. S-Adenosyl-L-methionine + 2-Methoxy-6-all-trans-polyprenyl-1,4-benzoquinol <=> S-Adenosyl-L-homocysteine + 5-Methoxy-2-methyl-3-(all-trans-polyprenyl)benzene-1,4-diol (R09737, EC 2.1.1.201). Catalysed by demethylmenaquinone methyltransferase / 2-methoxy-6-polyprenyl-1,4-benzoquinol methylase: TCCBUS3UF1_3470.
- D-Fructose 6-phosphate <=> D-Mannose 6-phosphate. D-Mannose 6-phosphate <=> D-Fructose 6-phosphate (R00772, EC 5.3.1.8). Catalysed by mannose-6-phosphate isomerase: TCCBUS3UF1_18110.
- Anthraniloyl-CoA <=> 2-Methylquinolin-4-ol. Anthraniloyl-CoA + 2 Malonyl-CoA <=> 2-Methylquinolin-4-ol + 3 CO2 + 3 CoA (R12049, EC 2.3.1.-). Catalysed by acyl carrier protein: TCCBUS3UF1_7340.
- Indoleglycerol phosphate <=> Indole. Indoleglycerol phosphate <=> Indole + D-Glyceraldehyde 3-phosphate (R02340, EC 4.2.1.20). Catalysed by tryptophan synthase alpha chain: TCCBUS3UF1_15900; tryptophan synthase beta chain: TCCBUS3UF1_15910.
- L-Methionine <=> S-Adenosyl-L-methionine. Orthophosphate + Diphosphate + S-Adenosyl-L-methionine <=> ATP + L-Methionine + H2O (R00177, EC 2.5.1.6). Catalysed by S-adenosylmethionine synthetase: TCCBUS3UF1_3610.
- D-Glucose 1-phosphate <=> dTDP-glucose. dTTP + D-Glucose 1-phosphate <=> Diphosphate + dTDP-glucose (R02328, EC 2.7.7.24). Catalysed by glucose-1-phosphate thymidylyltransferase: TCCBUS3UF1_20370.
- Fe-coproporphyrin III <=> Heme. Fe-coproporphyrin III + 2 S-Adenosyl-L-methionine <=> Heme + 2 CO2 + 2 5'-Deoxyadenosine + 2 L-Methionine (R12002, EC 1.3.98.6). Catalysed by AdoMet-dependent heme synthase: TCCBUS3UF1_170.
- Fe-coproporphyrin III <=> Heme. Fe-coproporphyrin III + 2 Hydrogen peroxide <=> Heme + 2 CO2 + 4 H2O (R11522, EC 1.3.98.5). Catalysed by hydrogen peroxide-dependent heme synthase: TCCBUS3UF1_20310.
- L-Arogenate <=> L-Phenylalanine. L-Arogenate <=> L-Phenylalanine + H2O + CO2 (R00691, EC 4.2.1.51). Catalysed by prephenate dehydratase: TCCBUS3UF1_16010.
- O-Acetyl-L-serine + Hydrogen sulfide <=> L-Cysteine. O-Acetyl-L-serine + Hydrogen sulfide <=> L-Cysteine + Acetate (R00897, EC 2.5.1.47). Catalysed by cysteine synthase: TCCBUS3UF1_300.
- 3-Dehydroshikimate <=> 3,4-Dihydroxybenzoate. 3-Dehydroshikimate <=> 3,4-Dihydroxybenzoate + H2O (R01627, EC 4.2.1.118). Catalysed by 3-dehydroshikimate dehydratase: TCCBUS3UF1_13230.

Name of this pathway: Biosynthesis of secondary metabolites - Thermus sp. CCB_US3_UF1
KEGG pathway thc01110
Class: Pathway map
